Cardiolipin Biosynthesis CL(14:0/18:1(9Z)/18:2(9Z,12Z)/22:5(4Z,7Z,10Z,13Z,16Z)) (SMP0200931)

Organism: Homo sapiens
Category: Metabolic

Summary
Cardiolipin (CL) is an important component of the inner mitochondrial membrane where it constitutes about 20% of the total lipid composition. It is essential for the optimal function of numerous enzymes that are involved in mitochondrial energy metabolism (Wikipedia). Cardiolipin biosynthesis occurs mainly in the mitochondria, but there also exists an alternative synthesis route for CDP-diacylglycerol that takes place in the endoplasmic reticulum. This second route may supplement this pathway. All membrane-localized enzymes are coloured dark green in the image. First, dihydroxyacetone phosphate (or glycerone phosphate) from glycolysis is used by the cytosolic enzyme glycerol-3-phosphate dehydrogenase [NAD(+)] to synthesize sn-glycerol 3-phosphate. Second, the mitochondrial outer membrane enzyme glycerol-3-phosphate acyltransferase esterifies an acyl-group to the sn-1 position of sn-glycerol 3-phosphate to form 1-acyl-sn-glycerol 3-phosphate (lysophosphatidic acid or LPA). Third, the enzyme 1-acyl-sn-glycerol-3-phosphate acyltransferase converts LPA into phosphatidic acid (PA or 1,2-diacyl-sn-glycerol 3-phosphate) by esterifying an acyl-group to the sn-2 position of the glycerol backbone. PA is then transferred to the inner mitochondrial membrane to continue cardiolipin synthesis. Fourth, magnesium-dependent phosphatidate cytidylyltransferase catalyzes the conversion of PA into CDP-diacylglycerol. Fifth, CDP-diacylglycerol--glycerol-3-phosphate 3-phosphatidyltransferase synthesizes phosphatidylglycerophosphate (PGP). Sixth, phosphatidylglycerophosphatase and protein-tyrosine phosphatase dephosphorylates PGP to form phosphatidylglycerol (PG). Last, cardiolipin synthase catalyzes the synthesis of cardiolipin by transferring a phosphatidyl group from a second CDP-diacylglycerol to PG. It requires a divalent metal cation cofactor.

Proteins
Glycerol-3-phosphate dehydrogenase [NAD(+)], cytoplasmic (GPD1, P21695); 1-Acyl-sn-glycerol-3-phosphate acyltransferase epsilon (AGPAT5, Q9NUQ2); Phosphatidate cytidylyltransferase 2 (CDS2, O95674); CDP-diacylglycerol--glycerol-3-phosphate 3-phosphatidyltransferase, mitochondrial (PGS1, Q32NB8); Phosphatidylglycerophosphatase and protein-tyrosine phosphatase 1 (PTPMT1, Q8WUK0); Cardiolipin synthase (CRLS1, Q9UJA2); Glycerol-3-phosphate acyltransferase

Genes in the diagram
GPAM

Metabolites
CDP-DG(14:0/18:1(9Z)); CDP-DG(18:2(9Z,12Z)/22:5(4Z,7Z,10Z,13Z,16Z)); Coenzyme A; Cytidine monophosphate; Cytidine triphosphate; Dihydroxyacetone phosphate; Glycerol 3-phosphate; Hydrogen Ion; LysoPA(14:0/0:0); NAD; NADH; Oleoyl-CoA; PA(14:0/18:1(9Z)); PG(16:0/16:0); PGP(14:0/18:1(9Z)); Phosphate; Pyrophosphate; Tetradecanoyl-CoA ; Water

Reactions among these elements
1. Dihydroxyacetone phosphate + NADH => Glycerol 3-phosphate + NAD; enzyme: Glycerol-3-phosphate dehydrogenase [NAD(+)], cytoplasmic (GPD1)
2. CDP-DG(14:0/18:1(9Z)) + Glycerol 3-phosphate => PGP(14:0/18:1(9Z)) + Cytidine monophosphate; enzyme: CDP-diacylglycerol--glycerol-3-phosphate 3-phosphatidyltransferase, mitochondrial
3. Tetradecanoyl-CoA  + Glycerol 3-phosphate => Coenzyme A + LysoPA(14:0/0:0); enzyme: Glycerol-3-phosphate acyltransferase (GPAM), glycerol-3-phosphate acyltransferase
4. LysoPA(14:0/0:0) + Oleoyl-CoA => Coenzyme A + PA(14:0/18:1(9Z)); enzyme: 1-Acyl-sn-glycerol-3-phosphate acyltransferase epsilon

References
PMID 16678169, PMID 21173190, PMID 22409430, PMID 16460752, PMID 24549054, PMID 7772607, PMID 14702039, PMID 17974005